A KEGG organism pathway
Organism: Mycobacterium tuberculosis RGTB327 (Prokaryotes > Bacteria > Actinomycetota > Mycobacterium)
Derived from the reference map by orthology, which does not show that the pathway is active here.

Reactions:
* L-Tyrosine <=> 3-(4-Hydroxyphenyl)pyruvate. L-Tyrosine + 2-Oxoglutarate <=> 3-(4-Hydroxyphenyl)pyruvate + L-Glutamate (R00734, EC 2.6.1.9). Catalysed by histidinol-phosphate aminotransferase: MRGA327_09945, MRGA327_13770, MRGA327_23240.
* 3,4-Dihydroxyphenylacetate => Homovanillate. S-Adenosyl-L-methionine + 3,4-Dihydroxyphenylacetate <=> S-Adenosyl-L-homocysteine + Homovanillate (R03304, EC 2.1.1.6). Catalysed by catechol O-methyltransferase: MRGA327_10570.
* Tyramine => 4-Hydroxyphenylacetaldehyde. Tyramine + H2O + Oxygen <=> 4-Hydroxyphenylacetaldehyde + Ammonia + Hydrogen peroxide (R02382, EC 1.4.3.4). Catalysed by monoamine oxidase: MRGA327_19495.
* Succinate semialdehyde => Succinate. Succinate semialdehyde + NAD+ + H2O <=> Succinate + NADH + H+ (R00713, EC 1.2.1.16). Catalysed by succinate-semialdehyde dehydrogenase / glutarate-semialdehyde dehydrogenase: gabD1 (MRGA327_01485), gabD2 (MRGA327_10735).
* Succinate semialdehyde => Succinate. Succinate semialdehyde + NADP+ + H2O <=> Succinate + NADPH + H+ (R00714, EC 1.2.1.16, 1.2.1.79). Catalysed by succinate-semialdehyde dehydrogenase / glutarate-semialdehyde dehydrogenase: gabD1, gabD2.
* Dopamine => 3,4-Dihydroxyphenylacetaldehyde. Dopamine + H2O + Oxygen <=> 3,4-Dihydroxyphenylacetaldehyde + Ammonia + Hydrogen peroxide (R04300, EC 1.4.3.4). Catalysed by monoamine oxidase: MRGA327_19495.
* Dopamine => 3-Methoxytyramine. S-Adenosyl-L-methionine + Dopamine <=> S-Adenosyl-L-homocysteine + 3-Methoxytyramine (R04301, EC 2.1.1.6). Catalysed by catechol O-methyltransferase: MRGA327_10570.
* 3-Methoxytyramine => 3-Methoxy-4-hydroxyphenylacetaldehyde. 3-Methoxytyramine + H2O + Oxygen <=> 3-Methoxy-4-hydroxyphenylacetaldehyde + Hydrogen peroxide + Ammonia (R04890, EC 1.4.3.4). Catalysed by monoamine oxidase: MRGA327_19495.
* L-Noradrenaline => 3,4-Dihydroxymandelaldehyde. L-Noradrenaline + H2O + Oxygen <=> 3,4-Dihydroxymandelaldehyde + Ammonia + Hydrogen peroxide (R02532, EC 1.4.3.4). Catalysed by monoamine oxidase: MRGA327_19495.
* 3,4-Dihydroxymandelate <=> 3-Methoxy-4-hydroxymandelate. S-Adenosyl-L-methionine + 3,4-Dihydroxymandelate <=> S-Adenosyl-L-homocysteine + 3-Methoxy-4-hydroxymandelate (R04887, EC 2.1.1.6). Catalysed by catechol O-methyltransferase: MRGA327_10570.
* L-Noradrenaline => L-Normetanephrine. S-Adenosyl-L-methionine + L-Noradrenaline <=> S-Adenosyl-L-homocysteine + L-Normetanephrine (R02534, EC 2.1.1.6). Catalysed by catechol O-methyltransferase: MRGA327_10570.
* L-Normetanephrine => 3-Methoxy-4-hydroxyphenylglycolaldehyde. L-Normetanephrine + H2O + Oxygen <=> 3-Methoxy-4-hydroxyphenylglycolaldehyde + Ammonia + Hydrogen peroxide (R04893, EC 1.4.3.4). Catalysed by monoamine oxidase: MRGA327_19495.
* L-Adrenaline => 3,4-Dihydroxymandelaldehyde. L-Adrenaline + H2O + Oxygen <=> 3,4-Dihydroxymandelaldehyde + Methylamine + Hydrogen peroxide (R02919, EC 1.4.3.4). Catalysed by monoamine oxidase: MRGA327_19495.
* L-Adrenaline => L-Metanephrine. S-Adenosyl-L-methionine + L-Adrenaline <=> S-Adenosyl-L-homocysteine + L-Metanephrine (R02920, EC 2.1.1.6). Catalysed by catechol O-methyltransferase: MRGA327_10570.
* L-Metanephrine => 3-Methoxy-4-hydroxyphenylglycolaldehyde. L-Metanephrine + H2O + Oxygen <=> 3-Methoxy-4-hydroxyphenylglycolaldehyde + Hydrogen peroxide + Methylamine (R04894, EC 1.4.3.4). Catalysed by monoamine oxidase: MRGA327_19495.
* 3,4-Dihydroxyphenylethyleneglycol <=> 3,4-Dihydroxymandelaldehyde. 3,4-Dihydroxyphenylethyleneglycol + NAD+ <=> 3,4-Dihydroxymandelaldehyde + NADH + H+ (R04880, EC 1.1.1.1). Catalysed by S-(hydroxymethyl)glutathione dehydrogenase / alcohol dehydrogenase: MRGA327_04740; alcohol dehydrogenase, propanol-preferring: MRGA327_11505.
* 3,4-Dihydroxyphenylethyleneglycol => 3-Methoxy-4-hydroxyphenylethyleneglycol. S-Adenosyl-L-methionine + 3,4-Dihydroxyphenylethyleneglycol <=> S-Adenosyl-L-homocysteine + 3-Methoxy-4-hydroxyphenylethyleneglycol (R04881, EC 2.1.1.6). Catalysed by catechol O-methyltransferase: MRGA327_10570.

The pathway described above: Tyrosine metabolism - Mycobacterium tuberculosis RGTB327
KEGG pathway mtg00350
Class: Metabolism > Amino acid metabolism
